One subsystem of Model Exported from COBRA Toolbox (Porthmeus/MeMoMe), a genome-scale metabolic model of an organism or community that the file does not name: 12 reactions.

reaction | equation | compartment | EC | gene rule | PMID
D-Glucose-6-phosphate ketol-isomerase | D-glucose-6-phosphate ⇌ D-fructose-6-phosphate | cytosol | 5.3.1.9 | - | -
ATP:D-fructose-6-phosphate 1-phosphotransferase | ATP + D-fructose-6-phosphate → ADP + H+ + D-fructose-1,6-bisphosphate | cytosol | 2.7.1.11 | - | -
D-Fructose-1,6-bisphosphate D-glyceraldehyde-3-phosphate-lyase | D-fructose-1,6-bisphosphate ⇌ Glycerone-phosphate + Glyceraldehyde3-phosphate | cytosol | 4.1.2.13 | - | -
D-Fructose 1-phosphate D-glyceraldehyde-3-phosphate-lyase | D-fructose-1-phosphate ⇌ Glycerone-phosphate + D-Glyceraldehyde | cytosol | 4.1.2.13 | - | -
D-Glyceraldehyde-3-phosphate ketol-isomerase | Glyceraldehyde3-phosphate ⇌ Glycerone-phosphate | cytosol | 5.3.1.1 | - | -
D-Glyceraldehyde:NAD+ oxidoreductase | H2O + NAD + D-Glyceraldehyde → NADH + 2 H+ + Glycerate | cytosol | 1.2.1.3 | - | -
D-Glyceraldehyde-3-phosphate:NAD+ oxidoreductase(phosphorylating) | NAD + Phosphate + Glyceraldehyde3-phosphate ⇌ NADH + H+ + 1,3-Bisphospho-D-glycerate | cytosol | 1.2.1.12, 1.2.1.59 | - | -
D-Glyceraldehyde-3-phosphate:NADP+ oxidoreductase(phosphorylating) | NADPH + H+ + 1,3-Bisphospho-D-glycerate → NADP + Phosphate + Glyceraldehyde3-phosphate | cytosol | 1.2.1.13, 1.2.1.59 | - | - Closed in the default model.
ATP:3-phospho-D-glycerate 1-phosphotransferase | ATP + 3-Phosphoglycerate ⇌ ADP + 1,3-Bisphospho-D-glycerate | cytosol | 2.7.2.3 | - | -
2-Phospho-D-glycerate 2,3-phosphomutase | 2-Phospho-D-glycerate ⇌ 3-Phosphoglycerate | cytosol | 5.4.2.1, 5.4.2.11, 5.4.2.12 | - | -
2-Phospho-D-glycerate hydro-lyase | 2-Phospho-D-glycerate ⇌ H2O + Phosphoenolpyruvate | cytosol | 4.2.1.11 | - | -
ATP:pyruvate O2-phosphotransferase | ATP + Pyruvate → ADP + Phosphoenolpyruvate + H+ | cytosol | 2.7.1.40 | - | - Closed in the default model.

Subsystem: (01) Glycolysis / Gluconeogenesis